Mismatch repair - Cutibacterium acnes hdn-1
KEGG pathway pacn03430
Organism: Cutibacterium acnes hdn-1 (Prokaryotes > Bacteria > Actinomycetota > Cutibacterium)
Genes are placed on KEGG's reference pathway by orthology. The organism may not use every step.
Only part of this genome's gene assignments is listed here.
Class: Genetic Information Processing > Replication and repair

[Genes]
- TIA1EST1_07955: NAD-dependent DNA ligase LigA [K01972; EC 6.5.1.2]
- TIA1EST1_05670: DNA polymerase III subunit alpha [K02337; EC 2.7.7.7]
- TIA1EST1_00010: DNA polymerase III subunit beta [K02338; EC 2.7.7.7]
- TIA1EST1_04410: DNA polymerase III subunit delta [K02340; EC 2.7.7.7]
- TIA1EST1_01250: DNA polymerase III subunit delta [K02341; EC 2.7.7.7]
- TIA1EST1_03640: endonuclease [K02342; EC 2.7.7.7]
- TIA1EST1_08525: DNA polymerase III subunit epsilon [K02342; EC 2.7.7.7]
- TIA1EST1_01050: DNA polymerase III subunit gamma/tau [K02343; EC 2.7.7.7]
- TIA1EST1_08025: single-stranded DNA-binding protein [K03111]
- TIA1EST1_10985: single-stranded DNA-binding protein [K03111]
- TIA1EST1_02900: exodeoxyribonuclease VII large subunit [K03601; EC 3.1.11.6]
- TIA1EST1_02895: exodeoxyribonuclease VII small subunit [K03602; EC 3.1.11.6]
- TIA1EST1_06530: DNA helicase II [K03657; EC 5.6.2.4]
- TIA1EST1_06555: ATP-dependent DNA helicase [K03657; EC 5.6.2.4]
- TIA1EST1_08670: ATP-dependent DNA helicase [K03657; EC 5.6.2.4]
